Pathway: Lysine biosynthesis - Hydrogenophaga sp. YM1
KEGG pathway hyy00300
Organism: Hydrogenophaga sp. YM1 (Prokaryotes > Bacteria > Betaproteobacteria > Hydrogenophaga)
Projected from a reference pathway through KEGG orthologs, so not all of it need apply to this organism.
Class: Metabolism > Amino acid metabolism

[Lysine biosynthesis, succinyl-DAP pathway, aspartate => lysine (module M00016, complete in this genome)]
1. L-Aspartate => 4-Phospho-L-aspartate. ATP + L-Aspartate <=> ADP + 4-Phospho-L-aspartate (R00480, EC 2.7.2.4). Catalysed by aspartate kinase: JNX00_08940.
2. 4-Phospho-L-aspartate => L-Aspartate 4-semialdehyde. L-Aspartate 4-semialdehyde + Orthophosphate + NADP+ <=> 4-Phospho-L-aspartate + NADPH + H+ (R02291, EC 1.2.1.11). Catalysed by aspartate-semialdehyde dehydrogenase: asd (JNX00_15820).
3. L-Aspartate 4-semialdehyde => (2S,4S)-4-Hydroxy-2,3,4,5-tetrahydrodipicolinate. L-Aspartate 4-semialdehyde + Pyruvate <=> (2S,4S)-4-Hydroxy-2,3,4,5-tetrahydrodipicolinate + H2O (R10147, EC 4.3.3.7). Catalysed by 4-hydroxy-tetrahydrodipicolinate synthase: JNX00_06865.
4. (2S,4S)-4-Hydroxy-2,3,4,5-tetrahydrodipicolinate => 2,3,4,5-Tetrahydrodipicolinate. 2,3,4,5-Tetrahydrodipicolinate + NAD+ + H2O <=> (2S,4S)-4-Hydroxy-2,3,4,5-tetrahydrodipicolinate + NADH + H+ (R04198, EC 1.17.1.8). Catalysed by 4-hydroxy-tetrahydrodipicolinate reductase: dapB (JNX00_21515). Alternatively: 2,3,4,5-Tetrahydrodipicolinate + NADP+ + H2O <=> (2S,4S)-4-Hydroxy-2,3,4,5-tetrahydrodipicolinate + NADPH + H+ (R04199, EC 1.17.1.8). Catalysed by 4-hydroxy-tetrahydrodipicolinate reductase: dapB.
5. 2,3,4,5-Tetrahydrodipicolinate => N-Succinyl-2-L-amino-6-oxoheptanedioate. Succinyl-CoA + 2,3,4,5-Tetrahydrodipicolinate + H2O <=> CoA + N-Succinyl-2-L-amino-6-oxoheptanedioate (R04365, EC 2.3.1.117). Catalysed by 2,3,4,5-tetrahydropyridine-2,6-dicarboxylate N-succinyltransferase: dapD (JNX00_12910).
6. N-Succinyl-2-L-amino-6-oxoheptanedioate <=> N-Succinyl-LL-2,6-diaminoheptanedioate. N-Succinyl-LL-2,6-diaminoheptanedioate + 2-Oxoglutarate <=> N-Succinyl-2-L-amino-6-oxoheptanedioate + L-Glutamate (R04475, EC 2.6.1.17). Catalysed by acetylornithine/N-succinyldiaminopimelate aminotransferase: JNX00_15635; N-succinyldiaminopimelate aminotransferase: JNX00_12905.
7. N-Succinyl-LL-2,6-diaminoheptanedioate => LL-2,6-Diaminoheptanedioate. N-Succinyl-LL-2,6-diaminoheptanedioate + H2O <=> Succinate + LL-2,6-Diaminoheptanedioate (R02734, EC 3.5.1.18). Catalysed by succinyl-diaminopimelate desuccinylase: dapE (JNX00_12920).
8. LL-2,6-Diaminoheptanedioate <=> meso-2,6-Diaminoheptanedioate (R02735, EC 5.1.1.7). Catalysed by diaminopimelate epimerase: dapF (JNX00_17545).
9. meso-2,6-Diaminoheptanedioate => L-Lysine. meso-2,6-Diaminoheptanedioate <=> L-Lysine + CO2 (R00451, EC 4.1.1.20). Catalysed by diaminopimelate decarboxylase: lysA (JNX00_04745).

[Further reactions]
2-Oxoadipate <=> L-2-Aminoadipate. L-2-Aminoadipate + 2-Oxoglutarate <=> 2-Oxoadipate + L-Glutamate (R01939, EC 2.6.1.39). Catalysed by 2-aminoadipate transaminase: JNX00_02635, JNX00_15020.
meso-2,6-Diaminoheptanedioate => UDP-N-acetylmuramoyl-L-alanyl-gamma-D-glutamyl-meso-2,6-diaminopimelate. ATP + UDP-N-acetylmuramoyl-L-alanyl-D-glutamate + meso-2,6-Diaminoheptanedioate <=> ADP + Orthophosphate + UDP-N-acetylmuramoyl-L-alanyl-gamma-D-glutamyl-meso-2,6-diaminopimelate (R02788, EC 6.3.2.13). Catalysed by UDP-N-acetylmuramoyl-L-alanyl-D-glutamate--2,6-diaminopimelate ligase: JNX00_17480.
UDP-N-acetylmuramoyl-L-alanyl-gamma-D-glutamyl-meso-2,6-diaminopimelate => UDP-N-acetylmuramoyl-L-alanyl-D-glutamyl-6-carboxy-L-lysyl-D-alanyl-D-alanine. ATP + UDP-N-acetylmuramoyl-L-alanyl-gamma-D-glutamyl-meso-2,6-diaminopimelate + D-Alanyl-D-alanine <=> ADP + Orthophosphate + UDP-N-acetylmuramoyl-L-alanyl-D-glutamyl-6-carboxy-L-lysyl-D-alanyl-D-alanine (R04617, EC 6.3.2.10). Catalysed by UDP-N-acetylmuramoyl-tripeptide--D-alanyl-D-alanine ligase: murF (JNX00_17475).
L-Homoserine <=> L-Aspartate 4-semialdehyde. L-Homoserine + NAD+ <=> L-Aspartate 4-semialdehyde + NADH + H+ (R01773, EC 1.1.1.3). Catalysed by homoserine dehydrogenase: JNX00_10205.
L-Homoserine <=> L-Aspartate 4-semialdehyde. L-Homoserine + NADP+ <=> L-Aspartate 4-semialdehyde + NADPH + H+ (R01775, EC 1.1.1.3). Catalysed by homoserine dehydrogenase: JNX00_10205.

[Compounds on the reference map, across all species]
Acetyl-CoA; 2-Oxoglutarate; L-Lysine; L-Aspartate; L-Homoserine; 2-Oxoadipate; L-Aspartate 4-semialdehyde; N6-(L-1,3-Dicarboxypropyl)-L-lysine; LL-2,6-Diaminoheptanedioate; meso-2,6-Diaminoheptanedioate; L-2-Aminoadipate; (R)-2-Hydroxybutane-1,2,4-tricarboxylate; 4-Phospho-L-aspartate; L-2-Amino-6-oxoheptanedioate; 2,3,4,5-Tetrahydrodipicolinate; (Z)-But-1-ene-1,2,4-tricarboxylate; L-2-Aminoadipate 6-semialdehyde; N6-Acetyl-LL-2,6-diaminoheptanedioate; N-Succinyl-LL-2,6-diaminoheptanedioate; N-Succinyl-2-L-amino-6-oxoheptanedioate; UDP-N-acetylmuramoyl-L-alanyl-gamma-D-glutamyl-meso-2,6-diaminopimelate; UDP-N-acetylmuramoyl-L-alanyl-D-glutamyl-6-carboxy-L-lysyl-D-alanyl-D-alanine; alpha-Aminoadipoyl-S-acyl enzyme; N-Acetyl-L-2-amino-6-oxopimelate; L-2-Aminoadipate adenylate; Homoisocitrate; L-Pyrrolysine; LysW-gamma-L-alpha-aminoadipate; LysW-gamma-L-alpha-aminoadipyl 6-phosphate; LysW-gamma-L-alpha-aminoadipate 6-semialdehyde; LysW-gamma-L-lysine; (2S,4S)-4-Hydroxy-2,3,4,5-tetrahydrodipicolinate; (2R,3R)-3-Methylornithine; (2R,3R)-3-Methylornithinyl-N6-lysine; (2R,3R)-3-Methylglutamyl-5-semialdehyde-N6-lysine

[Modules complete in this genome]
Lysine biosynthesis, succinyl-DAP pathway, aspartate => lysine (M00016)

[Related pathways]
Glycolysis / Gluconeogenesis; Citrate cycle (TCA cycle); Alanine, aspartate and glutamate metabolism; Glycine, serine and threonine metabolism; Lysine degradation; Peptidoglycan biosynthesis; Pyruvate metabolism
